One subsystem of AGORA2 Escherichia coli DEC10F, a genome-scale metabolic model of Escherichia coli DEC10F, version 2.01: 19 reactions and 32 genes.

- 3,4-Dihydroxymandelaldehyde + H+ + NADH <=> 3,4-Dihydroxyphenylethyleneglycol + NAD+ in the cytosol. 3, 4-Dihydroxyphenylethyleneglycol:NAD+ Oxidoreductase (EC 1.1.1.1), encoded by WP_001345756.1 or BD14_RS22520 or WP_001345322.1 or WP_000737339.1 or BD14_RS25945 or BD14_RS02660 or BD14_RS23440.
- 3-Hydroxyphenylacetate + H+ + NADH + O2 => (3,4-dihydroxyphenyl)acetate + H2O + NAD+ in the cytosol. 3-Hydroxyphenylacetate,NADH:oxygen oxidoreductase (3-hydroxylating) (EC 1.14.13.3), encoded by BD14_RS25675.
- (3,4-dihydroxyphenyl)acetate + O2 => 5-Carboxymethyl-2-hydroxymuconate semialdehyde + H+ in the cytosol. 3,4-dihydroxyphenylacetate 2,3-dioxygenase (EC 1.13.11.15), encoded by (BD14_RS25645 or WP_000516983.1) or (BD14_RS25645 or WP_000516983.1).
- 5-Carboxymethyl-2-hydroxymuconate semialdehyde + H2O + NAD+ => 5-Carboxymethyl-2-hydroxymuconate + 2 H+ + NADH in the cytosol. 4 carboxy 2 hydroxymuconate 6 semialdehyde dehydrogenase (EC 1.1.1.312), encoded by WP_000757512.1 or BD14_RS25640.
- 5-Carboxymethyl-2-hydroxymuconate <=> 5-Carboxy-2-oxohept-3-enedioate in the cytosol. 5 carboxymethyl 2 hydroxymuconate delta isomerase (EC 5.3.3.10), encoded by BD14_RS25650.
- 5-Carboxy-2-oxohept-3-enedioate + H+ => 2-Hydroxyhepta-2-4-dienedioate + CO2 in the cytosol. 5 carboxy 2 oxohept 3 enedioate decarboxylation (EC 4.1.1.68), encoded by BD14_RS25635.
- 2-Hydroxyhepta-2-4-dienedioate <=> 2-Oxohept-3-ene-1,7-dioate in the cytosol. 2-hydroxyhepta-2,4-diene-1,7-dioate isomerase (EC 4.1.1.68), encoded by BD14_RS25635.
- 2-Oxohept-3-ene-1,7-dioate + H2O => 2,4-Dihydroxyhept-2-enedioate in the cytosol. 2-oxo-hept-3-ene-1,7-dioate hydratase (EC 4.2.1.-), encoded by BD14_RS25655 or WP_000459750.1.
- 2,4-Dihydroxyhept-2-enedioate => Pyruvate + Succinic semialdehyde in the cytosol. 2,4-dihydroxyhept-2-ene-1,7-dioic acid aldolase (EC 4.1.2.52), encoded by BD14_RS25660.
- 2,5-dihydroxybenzoate + O2 <=> H+ + Maleylpyruvate in the cytosol. Gentisate:oxygen 1,2-oxidoreductase (decyclizing), encoded by BD14_RS07765 or WP_000131689.1.
- Maleylpyruvate <=> 3-Fumarylpyruvate in the cytosol. 3-Maleylpyruvate cis-trans-isomerase, encoded by WP_000861334.1 or WP_000969393.1.
- L-Arogenate + NAD+ <=> CO2 + NADH + L-tyrosine in the cytosol. Arogenate dehydrogenase (NAD+) (EC 1.3.1.43), encoded by 868185.3.3816_10_23.peg.
- S-Adenosyl-L-methionine + NADPH + L-tyrosine <=> 5-Deoxyadenosine + H+ + Iminoglycine + L-methionine + NADP+ + p-Cresol in the cytosol. 2-iminoacetate synthase, encoded by 868185.3.5439.peg.
- 2-Oxoglutarate + L-tyrosine <=> 3-(4-hydroxyphenyl)pyruvate + L-glutamate in the cytosol. Tyrosine Transaminase (EC 2.6.1.1, 2.6.1.5, 2.6.1.57, 2.6.1.9), encoded by 868185.3.1542_21.peg or 868185.3.197_21.peg or 868185.3.2321_21.peg or 868185.3.2322_21.peg or 868185.3.3106_20.peg or 868185.3.5520_16.peg.
- 2 3-(4-hydroxyphenyl)pyruvate + O2 => 2 4-hydroxyphenylacetate + 2 CO2 in the cytosol. 4-Hydroxyphenylpyruvate:oxygen oxidoreductase (decarboxylating), encoded by WP_000815362.1.
- 4-hydroxyphenylacetate + H+ + NADH + O2 => (3,4-dihydroxyphenyl)acetate + H2O + NAD+ in the cytosol. 4-hydroxyphenylacetate,nadh[c]:oxygen oxidoreductase (3-hydroxylating) (EC 1.14.13.3), encoded by BD14_RS25675.
- NAD+ + Prephenate => 3-(4-hydroxyphenyl)pyruvate + CO2 + NADH in the cytosol. prephenate dehydrogenase (EC 1.3.1.12), encoded by 868185.3.3816_10_23.peg.
- NADP+ + Prephenate => 3-(4-hydroxyphenyl)pyruvate + CO2 + NADPH in the cytosol. PrephenateNADP+ oxidoreductase(decarboxylating) (EC 1.3.1.13), encoded by BD14_RS09655.
- H2O + O2 + Tyramine => (4-hydroxyphenyl)acetaldehyde + Hydrogen peroxide + Ammonium in the cytosol. Tyramine:Oxygen Oxidoreductase (Deaminating) (Flavin-Containing) (Cytosol) (EC 1.4.3.21, 1.4.3.4, 1.4.9.2, 1.4.99.4), encoded by BD14_RS16680.

Genes: 868185.3.5439.peg, WP_001345756.1, BD14_RS22520, WP_001345322.1, WP_000737339.1, BD14_RS25945, BD14_RS02660, BD14_RS23440, WP_000815362.1, BD14_RS25675, WP_000757512.1, BD14_RS25640, BD14_RS25635, BD14_RS25650, BD14_RS25660, BD14_RS25645, WP_000516983.1, BD14_RS07765, WP_000131689.1, 868185.3.3816_10_23.peg, WP_000861334.1, WP_000969393.1, BD14_RS25655, WP_000459750.1, BD14_RS09655, BD14_RS16680, 868185.3.1542_21.peg, 868185.3.197_21.peg, 868185.3.2321_21.peg, 868185.3.2322_21.peg, 868185.3.3106_20.peg, 868185.3.5520_16.peg

Subsystem: Tyrosine metabolism